A KEGG organism pathway
Organism: Candidatus Portiera aleyrodidarum AF-CAI (Prokaryotes > Bacteria > other Gammaproteobacteria > Portiera)
Projected from a reference pathway through KEGG orthologs, so not all of it need apply to this organism.

Genes
* dnaB (PLF_165): Replicative DNA helicase [K02314; EC 5.6.2.3]
* dnaE (PLF_024): DNA polymerase III subunit alpha [K02337; EC 2.7.7.7]
* dnaN (PLF_280): DNA polymerase III subunit beta [K02338; EC 2.7.7.7]
* holA (PLF_077): DNA polymerase III subunit delta [K02340; EC 2.7.7.7]
* holB (PLF_040): DNA polymerase III subunit delta' [K02341; EC 2.7.7.7]
* dnaQ (PLF_059): DNA polymerase III subunit epsilon [K02342; EC 2.7.7.7]
* dnaX (PLF_175): DNA polymerase III subunit gamma [K02343; EC 2.7.7.7]
* ssb (PLF_111): single-strand DNA-binding protein [K03111]

This pathway is DNA replication - Candidatus Portiera aleyrodidarum AF-CAI.
KEGG pathway pli03030
Class: Genetic Information Processing > Replication and repair

A complex network of interacting proteins and enzymes is required for DNA replication. Generally, DNA replication follows a multistep enzymatic pathway. At the DNA replication fork, a DNA helicase (DnaB or MCM complex) precedes the DNA synthetic machinery and unwinds the duplex parental DNA in cooperation with the SSB or RPA. On the leading strand, replication occurs continuously in a 5 to 3 direction, whereas on the lagging strand, DNA replication occurs discontinuously by synthesis and joining of short Okazaki fragments. In prokaryotes, the leading strand replication apparatus consists of a DNA polymerase (pol III core), a sliding clamp (beta), and a clamp loader (gamma delta complex). The DNA primase (DnaG) is needed to form RNA primers. Normally, during replication of the lagging-strand DNA template, an RNA primer is removed either by an RNase H or by the 5 to 3 exonuclease activity of DNA pol I, and the DNA ligase joins the Okazaki fragments. In eukaryotes, three DNA polymerases (alpha, delta, and epsilon) have been identified. DNA primase forms a permanent complex with DNA polymerase alpha. PCNA and RFC function as a clamp and a clamp loader. FEN 1 and RNase H1 remove the RNA from the Okazaki fragments and DNA ligase I joins the DNA.
